Heme synthesis in Acinetobacter baumannii AC30
Subsystem of AGORA2 Acinetobacter baumannii AC30, a genome-scale metabolic model of Acinetobacter baumannii AC30, version 2.01. It holds 9 reactions and 8 genes.

- Fe2+ + Protoporphyrin → 2 H+ + Protoheme in the cytosol. Ferrochelatase, Cytosol, encoded by Acinetobacter_baumannii_AC30__.RAST.CDS.1668.
- Farnesyl diphosphate + H2O + Protoheme → Heme O + Diphosphate in the cytosol. Heme O synthase (EC 2.5.1.-), encoded by Acinetobacter_baumannii_AC30__.RAST.CDS.2769.
- L-Glutamate 1-semialdehyde ⇌ 5-Amino-4-oxopentanoate in the cytosol. glutamate-1-semialdehyde aminotransferase (EC 5.4.3.8), encoded by Acinetobacter_baumannii_AC30__.RAST.CDS.218.
- 2 5-Amino-4-oxopentanoate → 2 H2O + H+ + Porphobilinogen in the cytosol. Porphobilinogen Synthase (EC 4.2.1.24), encoded by Acinetobacter_baumannii_AC30__.RAST.CDS.2455.
- H2O + 4 Porphobilinogen → Hydroxymethylbilane + 4 Ammonium in the cytosol. Hydroxymethylbilane Synthase (EC 2.5.1.61, 4.3.1.8), encoded by Acinetobacter_baumannii_AC30__.RAST.CDS.3022.
- Hydroxymethylbilane → H2O + Uroporphyrinogen III in the cytosol. Uroporphyrinogen-Iii Synthase (EC 4.2.1.75), encoded by Acinetobacter_baumannii_AC30__.RAST.CDS.3023.
- 4 H+ + Uroporphyrinogen III → 4 CO2 + Coproporphyrinogen III in the cytosol. Uroporphyrinogen Decarboxylase (Uroporphyrinogen Iii) (EC 4.1.1.37), encoded by Acinetobacter_baumannii_AC30__.RAST.CDS.2892.
- Coproporphyrinogen III + 2 H+ + O2 → 2 CO2 + 2 H2O + Protoporphyrinogen IX in the cytosol. Coproporphyrinogen Oxidase (O2 Required) (EC 1.3.3.3), encoded by Acinetobacter_baumannii_AC30__.RAST.CDS.1792.
- UroporphyrinogenI + 4 H+ → 4 CO2 + Coproporphyrinogen I in the cytosol. uroporphyrinogen decarboxylase (uroporphyrinogen I) (EC 4.1.1.37), encoded by Acinetobacter_baumannii_AC30__.RAST.CDS.2892.